Cardiolipin Biosynthesis CL(a-13:0/i-18:0/a-21:0/i-14:0) (SMP0047271, PW048177)

Organism: Homo sapiens
Category: Metabolite Pathway / Disease

Summary
Cardiolipin (CL) is an important component of the inner mitochondrial membrane where it constitutes about 20% of the total lipid composition. It is essential for the optimal function of numerous enzymes that are involved in mitochondrial energy metabolism. (Wikipedia) Cardiolipin biosynthesis occurs mainly in the mitochondria, but there also exists an alternative synthesis route for CDP-diacylglycerol that takes place in the endoplasmic reticulum. This second route may supplement this pathway. All membrane-localized enzymes are coloured dark green in the image. First, dihydroxyacetone phosphate (or glycerone phosphate) from glycolysis is used by the cytosolic enzyme glycerol-3-phosphate dehydrogenase [NAD(+)] to synthesize sn-glycerol 3-phosphate. Second, the mitochondrial outer membrane enzyme glycerol-3-phosphate acyltransferase esterifies an acyl-group to the sn-1 position of sn-glycerol 3-phosphate to form 1-acyl-sn-glycerol 3-phosphate (lysophosphatidic acid or LPA). Third, the enzyme 1-acyl-sn-glycerol-3-phosphate acyltransferase converts LPA into phosphatidic acid (PA or 1,2-diacyl-sn-glycerol 3-phosphate) by esterifying an acyl-group to the sn-2 position of the glycerol backbone. PA is then transferred to the inner mitochondrial membrane to continue cardiolipin synthesis. Fourth, magnesium-dependent phosphatidate cytidylyltransferase catalyzes the conversion of PA into CDP-diacylglycerol. Fifth, CDP-diacylglycerol--glycerol-3-phosphate 3-phosphatidyltransferase synthesizes phosphatidylglycerophosphate (PGP). Sixth, phosphatidylglycerophosphatase and protein-tyrosine phosphatase dephosphorylates PGP to form phosphatidylglycerol (PG). Last, cardiolipin synthase catalyzes the synthesis of cardiolipin by transferring a phosphatidyl group from a second CDP-diacylglycerol to PG. It requires a divalent metal cation cofactor. Newly synthesized cardiolipins undergo remodeling, a process carried out by the enzyme tafazzin. A mutated tafazzin gene disrupts this post-synthetic remodeling and causes Barth syndrome (BTHS), an X-linked human disease (PMID: 16973164). BTHS patients seem to lack acyl specificity and consequently, many potential cardiolipin species can exist (PMID: 16226238).

Reactions
1. NADH + Dihydroxyacetone phosphate + Hydrogen Ion => NAD + Glycerol 3-phosphate; enzyme: Glycerol-3-phosphate dehydrogenase [NAD(+)], cytoplasmic (GPD1)
2. Anteisotridecanoyl-CoA + Glycerol 3-phosphate => Coenzyme A + LPA(a-13:0/0:0); enzyme: Glycerol-3-phosphate acyltransferase 1, mitochondrial (GPAM)
3. Isooctadecanoyl-CoA + LPA(a-13:0/0:0) => Coenzyme A + PA(a-13:0/i-18:0); enzyme: 1-acyl-sn-glycerol-3-phosphate acyltransferase epsilon (AGPAT5)
4. Cytidine triphosphate + PA(a-13:0/i-18:0) => CDP-DG(a-13:0/i-18:0) + Pyrophosphate; enzyme: Phosphatidate cytidylyltransferase 2 (CDS2); EC 2.7.7.41
5. CDP-DG(a-13:0/i-18:0) + Glycerol 3-phosphate => Cytidine monophosphate + PGP(a-13:0/i-18:0); enzyme: CDP-diacylglycerol--glycerol-3-phosphate 3-phosphatidyltransferase, mitochondrial (PGS1); EC 2.7.8.5
6. Water + PGP(a-13:0/i-18:0) => PG(a-13:0/i-18:0) + Phosphate; enzyme: Phosphatidylglycerophosphatase and protein-tyrosine phosphatase 1 (PTPMT1)
7. PG(a-13:0/i-18:0) + CDP-DG(a-21:0/i-14:0) => Cytidine monophosphate + CL(a-13:0/i-18:0/a-21:0/i-14:0); enzyme: Cardiolipin synthase (CRLS1)

Linked pathways
Glycolysis via Dihydroxyacetone phosphate

Proteins
Phosphatidate cytidylyltransferase 2 (CDS2, O95674); Cardiolipin synthase (CRLS1, Q9UJA2); CDP-diacylglycerol--glycerol-3-phosphate 3-phosphatidyltransferase, mitochondrial (PGS1, Q32NB8); Glycerol-3-phosphate acyltransferase 1, mitochondrial (GPAM, Q9HCL2); Glycerol-3-phosphate dehydrogenase [NAD(+)], cytoplasmic (GPD1, P21695); Phosphatidylglycerophosphatase and protein-tyrosine phosphatase 1 (PTPMT1, Q8WUK0); 1-acyl-sn-glycerol-3-phosphate acyltransferase epsilon (AGPAT5, Q9NUQ2)

Metabolites
Anteisotridecanoyl-CoA; CDP-DG(a-13:0/i-18:0); CDP-DG(a-21:0/i-14:0); CL(a-13:0/i-18:0/a-21:0/i-14:0); Coenzyme A; Cytidine monophosphate; Cytidine triphosphate; Dihydroxyacetone phosphate; Glycerol 3-phosphate; Hydrogen Ion; Isooctadecanoyl-CoA; LPA(a-13:0/0:0); NAD; NADH; PA(a-13:0/i-18:0); PG(a-13:0/i-18:0); PGP(a-13:0/i-18:0); Phosphate; Pyrophosphate; Water

References
PMID 16678169, PMID 21173190, PMID 22409430, PMID 18238778, PMID 16460752, PMID 24549054, PMID 7772607, PMID 14702039, PMID 17974005